fucose degradation in an organism or community that the file does not name
Subsystem of 1_base (AuReMe/MeneVal), a genome-scale metabolic model of an organism or community that the file does not name. It holds 3 reactions and 4 genes.

1. L-fucose isomerase (FUCISOM-RXN)
   α-L-fucopyranose <-> L-fuculose  (cytosol)
   Genes: c3371

2. L-fuculose phosphate aldolase (FUCPALDOL-RXN)
   L-fuculose 1-phosphate -> glycerone phosphate + (S)-lactaldehyde  (cytosol)
   Genes: (c3368) or (c3299)

3. RXN0-5298
   α-L-fucopyranose <-> β-L-fucopyranose  (cytosol)
   Genes: c3374

Genes: c3371, c3368, c3299, c3374